One subsystem of Path2Models BMID000000142015, a genome-scale metabolic model of Chlamydia trachomatis serovar A (strain A2497): 1 reaction and 1 gene.
The model assigns no subsystems; reactions are grouped by the KEGG pathway of their KEGG reaction, so a group may be only a fragment of its pathway. Arrows are two-way because the pipeline did not curate directions.

reaction | equation | compartment | EC | gene rule | PMID
delta2-isopentenyl-diphosphate:tRNA isopentenyltransferase | Dimethylallyl diphosphate + polynucleotide ⇌ diphosphate(3-) + tRNA containing 6-isopentenyladenosine | intracellular | 2.5.1.75, 2.5.1.8 | CTR_7701 | -

Subsystem: Zeatin biosynthesis